Cardiolipin Biosynthesis CL(14:0/14:1(11Z)/18:1(11Z)/18:1(11Z)) (SMP0007553, PW008411)

Organism: Saccharomyces cerevisiae
Category: Metabolite Pathway / Metabolic

Reactions
1. Hydrogen Ion + Glycerone phosphate + NADPH => NADP + Glycerol 3-phosphate
2. (2E)-Hexadecenoyl-CoA + Glycerol 3-phosphate => Coenzyme A + 1-palmitoylglycerol 3-phosphate; catalysed by Glycerol-3-phosphate O-acyltransferase (GPT2, SCT1)
3. Palmityl-CoA + 1-palmitoylglycerol 3-phosphate => Coenzyme A + PA(14:0/14:1(11Z)); catalysed by oleoyl-CoA: lysophosphatidate acyltransferase (LOA1, ALE1, TGL4, SLC1, TGL5)
4. Transport: PA(14:0/14:1(11Z)) [Mitochondrial Outer Membrane] => PA(14:0/14:1(11Z)) [Inner Membrane]; transporter: Ups1/Mdm35p heterodimer (UPS1, MDM35)
5. Transport: PA(14:0/14:1(11Z)) [Endoplasmic Reticulum] => PA(14:0/14:1(11Z)) [Mitochondrial Outer Membrane]; transporter: ERMES COMPLEX (MMM1, MDM12, MDM10, MDM34)
6. PA(14:0/14:1(11Z)) + Cytidine triphosphate + Hydrogen Ion => CDP-DG(14:0/14:1(11Z)) + Pyrophosphate; catalysed by Phosphatidate cytidylyltransferase (CDS1, TAM41); EC 2.7.7.41
7. CDP-DG(14:0/14:1(11Z)) + Glycerol 3-phosphate => Cytidine monophosphate + PGP(16:0/16:0) + Hydrogen Ion; catalysed by CDP-diacylglycerol--glycerol-3-phosphate 3-phosphatidyltransferase (PGS1); EC 2.7.8.5
8. Water + PGP(16:0/16:0) => PG(16:0/16:0) + Phosphate; catalysed by Phosphatidylglycerophosphatase GEP4, mitochondrial (GEP4); EC 3.1.3.27
9. PG(16:0/16:0) + CDP-DG(18:1(11Z)/18:1(11Z)) => Cytidine monophosphate + Hydrogen Ion + CL(14:0/14:1(11Z)/18:1(11Z)/18:1(11Z)); catalysed by Cardiolipin synthase (CMP-forming) (CRD1); EC 2.7.8.41
10. CL(14:0/14:1(11Z)/18:1(11Z)/18:1(11Z)) => CL(14:0/14:1(11Z)/18:1(11Z)/18:1(11Z)) (the change is not specified)
11. CL(14:0/14:1(11Z)/18:1(11Z)/18:1(11Z)) => 1-MLCL(0:0/16:0/16:0/16:0); catalysed by lipase Cldp1 (CENPK1137D_3078)
12. 1-MLCL(0:0/16:0/16:0/16:0) => 2-MLCL(16:0/16:0/16:0/0:0)
13. 2-MLCL(16:0/16:0/16:0/0:0) => 2-MLCL(16:0/16:0/16:0/0:0) (the change is not specified)
14. 2-MLCL(16:0/16:0/16:0/0:0) => CL(14:0/14:1(11Z)/18:1(11Z)/18:1(11Z)); catalysed by transacylase Taz1p (CENPK1137D_1833)

Proteins
Glycerol-3-phosphate O-acyltransferase 2 (GPT2, P36148); Glycerol-3-phosphate O-acyltransferase 1 (SCT1, P32784); acyl-CoA:lyso-phospholipid acyltransferase (ALE1, Q08548); Probable 1-acyl-sn-glycerol-3-phosphate acyltransferase (SLC1, P33333); Lipase 4 (TGL4, P36165); Lysophosphatidic acid:oleoyl-CoA acyltransferase 1 (LOA1, Q06508); Lipase 5 (TGL5, Q12043); CDP-diacylglycerol--glycerol-3-phosphate 3-phosphatidyltransferase (PGS1, P25578); Phosphatidate cytidylyltransferase, mitochondrial (TAM41, P53230); Phosphatidylglycerophosphatase GEP4, mitochondrial (GEP4, P38812); Protein UPS1, mitochondrial (UPS1, Q05776); Mitochondrial distribution and morphology protein 34 (MDM34, P53083); Phosphatidate cytidylyltransferase (CDS1, P38221); Mitochondrial distribution and morphology protein 35 (MDM35, O60200); Maintenance of mitochondrial morphology protein 1 (MMM1, P41800); Mitochondrial distribution and morphology protein 10 (MDM10, P18409); Mitochondrial distribution and morphology protein 12 (MDM12, Q92328); Cardiolipin synthase (CMP-forming) (CRD1, Q07560); lipase Cldp1 (CENPK1137D_3078, N1P9W4); transacylase Taz1p (CENPK1137D_1833, N1NWI7)

Metabolites
(2E)-Hexadecenoyl-CoA; 1-MLCL(0:0/16:0/16:0/16:0); 1-palmitoylglycerol 3-phosphate; 2-MLCL(16:0/16:0/16:0/0:0); CDP-DG(14:0/14:1(11Z)); CDP-DG(18:1(11Z)/18:1(11Z)); CL(14:0/14:1(11Z)/18:1(11Z)/18:1(11Z)); Coenzyme A; Cytidine monophosphate; Cytidine triphosphate; Glycerol 3-phosphate; Glycerone phosphate; Hydrogen Ion; NADP; NADPH; PA(14:0/14:1(11Z)); PG(16:0/16:0); PGP(16:0/16:0); Palmityl-CoA; Phosphate; Pyrophosphate; Water

Summary
The biosynthesis of cardiolipin (CL) begins in the endoplasmic reticulum. Glycerone phosphate interacts with an NADPH resulting in the release of NADP and glycerol 3-phosphate. Glycerol 3-phosphate reacts with glycerol-3-phosphate O-acyltransferase resulting in the release of 1-acyl-sn-glycerol 3-phosphate (lysophosphatidic acid or LysoPA). The resulting compound reacts with an acyl-CoA via lysophosphatidate acyltransferase, resulting in the release of a phosphatidic acid (PA or 1,2-diacyl-sn-glycerol 3-phosphate). Phosphatidic acid is transported to the mitochondrial outer membrane. Once in, it gets transported into the mitochondrial inner membrane. The phosphatidic acid reacts with cytidine triphosphate through a phosphatidate cytidyltransferase resulting in the release of a CDP-diacylglycerol (CDP-DG). The resulting compound reacts with a glycerol 3-phosphate through a CDP-diacylglycerol-glycerol-3-phosphate 3-phosphatidyltransferase resulting in the release of cytidine monophosphate and phosphatidylglycerophosphate (PGP). PGP reacts with phosphatidylglycerophosphatase GEP4 resulting in the release of phosphatidylglycerol (PG). PG reacts with a CDP-DG through a cardiolipin synthase resulting in the release of CL and cytidine monophosphate. Cardiolipin remodelling begins with the removal of an acyl chain to form 1-monolysocardiolipin (1-MLCL) via the lipase Cld1p. This is followed by the enzyme Taz1p transferring an acyl chain from a phospholipid (e.g. phosphatidylcholine) to reform cardiolipin.

References
PMID 8196651, PMID 7961476, PMID 15210723, PMID 7476212, PMID 8789261, PMID 9169874, PMID 11544256, PMID 8196765, PMID 24374639, PMID 7608137, PMID 1332308, PMID 8972579, PMID 8203164